nucleoside and nucleotide degradation (archaea) in Phenylobacterium zucineum
Subsystem of Phenylobacterium-zucineum (paromita98/RECONSTRUCTION-OF-GENOME-SCALE-METABOLIC-MODEL), a genome-scale metabolic model of Phenylobacterium zucineum. It holds 16 reactions.

1. 3-phospho-D-glycerate carboxy-lyase (dimerizing; D-ribulose-1,5-bisphosphate-forming), EC 4.1.1.39
   CO2 + H2O + D-Ribulose 1,5-bisphosphate => 2 H+ + 2 3-Phosphoglycerate  (cytosol)
   KEGG R00024; MetaNetX MNXR103435

2. Adenosine:phosphate alpha-D-ribosyltransferase, EC 2.4.2.1
   Phosphate + Adenosine <=> Adenine + Ribose 1-phosphate  (cytosol)
   KEGG R01561; MetaNetX MNXR103343

3. Deoxyadenosine:orthophosphate ribosyltransferase, EC 2.4.2.1
   Phosphate + Deoxyadenosine <=> Adenine + deoxyribose-1-phosphate  (cytosol)
   KEGG R02557; MetaNetX MNXR103344

4. Deoxyguanosine:orthophosphate ribosyltransferase, EC 2.4.2.1
   Phosphate + Deoxyguanosine <=> Guanine + deoxyribose-1-phosphate  (cytosol)
   KEGG R01969; MetaNetX MNXR103346

5. guanosine:phosphate alpha-D-ribosyltransferase, EC 2.4.2.1
   Phosphate + Guanosine <=> Ribose 1-phosphate + Guanine  (cytosol)
   KEGG R02147; MetaNetX MNXR103345

6. inosine:phosphate alpha-D-ribosyltransferase, EC 2.4.2.1
   Phosphate + Inosine <=> Ribose 1-phosphate + HYXN  (cytosol)
   KEGG R01863; MetaNetX MNXR103347

7. Deoxyinosine:orthophosphate ribosyltransferase, EC 2.4.2.1
   Phosphate + Deoxyinosine <=> HYXN + deoxyribose-1-phosphate  (cytosol)
   KEGG R02748; MetaNetX MNXR103348

8. deoxyuridine:orthophosphate 2-deoxy-D-ribosyltransferase, EC 2.4.2.1
   Phosphate + Deoxyuridine <=> Uracil + deoxyribose-1-phosphate  (cytosol)
   KEGG R02484; MetaNetX MNXR97818

9. Uridine:phosphate alpha-D-ribosyltransferase, EC 2.4.2.2, 2.4.2.3
   Phosphate + Uridine <=> Uracil + Ribose 1-phosphate  (cytosol)
   KEGG R01876; MetaNetX MNXR103377

10. purine-nucleoside:phosphate ribosyltransferase, EC 2.4.2.1
   Phosphate + Nebularine <=> Ribose 1-phosphate + Purine  (cytosol)
   KEGG R08368; MetaNetX MNXR103350

11. 5-fluorouridine:phosphate alpha-D-ribosyltransferase, EC 2.4.2.2, 2.4.2.3
   Ribose 1-phosphate + 5-FU <=> Phosphate + 5-Fluorouridine  (cytosol)
   KEGG R08229; MetaNetX MNXR111790

12. D-ribose-1-phosphate 5-kinase (ADP), EC 2.7.1.212
   ADP + Ribose 1-phosphate => AMP + Ribose 1,5-bisphosphate  (cytosol)

13. N-Ribosylnicotinamide:orthophosphate ribosyltransferase, EC 2.4.2.1
   Phosphate + N-Ribosylnicotinamide => H+ + Nicotinamide + Ribose 1-phosphate  (cytosol)
   KEGG R02294; MetaNetX MNXR103048

14. Nicotinate D-ribonucleoside:orthophosphate ribosyltransferase, EC 2.4.2.1
   Phosphate + Nicotinate D-ribonucleoside => H+ + Ribose 1-phosphate + Niacin  (cytosol)
   KEGG R02295; MetaNetX MNXR102011

15. Xanthosine:orthophosphate ribosyltransferase, EC 2.4.2.1
   Phosphate + Xanthosine => Ribose 1-phosphate + XAN  (cytosol)
   KEGG R02297; MetaNetX MNXR103349

16. D-Ribulose 1,5-bisphosphate oxygenase, EC 4.1.1.39
   O2 + D-Ribulose 1,5-bisphosphate => 2 H+ + 3-Phosphoglycerate + 2-Phosphoglycolate  (cytosol)
   KEGG R03140; MetaNetX MNXR103428